A KEGG organism pathway
Organism: Burkholderia pseudomallei MSHR346 (Prokaryotes > Bacteria > Betaproteobacteria > Burkholderia)
Derived from the reference map by orthology, which does not show that the pathway is active here.

Reaction sequence 1:
1) Pyruvate => (S)-2-Acetolactate. (S)-2-Acetolactate + CO2 <=> 2 Pyruvate (R00226, EC 2.2.1.6). Catalysed by acetolactate synthase I/II/III large subunit: ilvB (GBP346_A1297), GBP346_A4105, GBP346_B0570, GBP346_B1991, GBP346_B3233; acetolactate synthase I/III small subunit: ilvN (GBP346_A1298).
2) (S)-2-Acetolactate <=> 3-Hydroxy-3-methyl-2-oxobutanoic acid (R05071, EC 1.1.1.86). Catalysed by ketol-acid reductoisomerase: ilvC_1 (GBP346_A1299), ilvC_2 (GBP346_B3103).
3) 3-Hydroxy-3-methyl-2-oxobutanoic acid <=> (R)-2,3-Dihydroxy-3-methylbutanoate. (R)-2,3-Dihydroxy-3-methylbutanoate + NADP+ <=> 3-Hydroxy-3-methyl-2-oxobutanoic acid + NADPH + H+ (R04440, EC 1.1.1.86). Catalysed by ketol-acid reductoisomerase: ilvC_1, ilvC_2.
* Alternative to steps 2-3: (S)-2-Acetolactate => (R)-2,3-Dihydroxy-3-methylbutanoate. (R)-2,3-Dihydroxy-3-methylbutanoate + NADP+ <=> (S)-2-Acetolactate + NADPH + H+ (R04439, EC 1.1.1.86). Catalysed by ketol-acid reductoisomerase: ilvC_1, ilvC_2.
4) (R)-2,3-Dihydroxy-3-methylbutanoate => 3-Methyl-2-oxobutanoic acid. (R)-2,3-Dihydroxy-3-methylbutanoate <=> 3-Methyl-2-oxobutanoic acid + H2O (R04441, EC 4.2.1.9). Catalysed by dihydroxy-acid dehydratase: ilvD (GBP346_A1014).
5) 3-Methyl-2-oxobutanoic acid => L-Valine. L-Valine + 2-Oxoglutarate <=> 3-Methyl-2-oxobutanoic acid + L-Glutamate (R01214, EC 2.6.1.42). Catalysed by branched-chain amino acid aminotransferase: ilvE_1 (GBP346_A0757), ilvE_2 (GBP346_B1897).
6) New starting compound: 2-Oxobutanoate => (S)-2-Aceto-2-hydroxybutanoate. Pyruvate + 2-Oxobutanoate <=> (S)-2-Aceto-2-hydroxybutanoate + CO2 (R08648, EC 2.2.1.6). Catalysed by acetolactate synthase I/II/III large subunit: ilvB, GBP346_A4105, GBP346_B0570, GBP346_B1991, GBP346_B3233; acetolactate synthase I/III small subunit: ilvN.
7) (S)-2-Aceto-2-hydroxybutanoate <=> (R)-3-Hydroxy-3-methyl-2-oxopentanoate (R05069, EC 1.1.1.86). Catalysed by ketol-acid reductoisomerase: ilvC_1, ilvC_2.
8) (R)-3-Hydroxy-3-methyl-2-oxopentanoate <=> (R)-2,3-Dihydroxy-3-methylpentanoate. (R)-2,3-Dihydroxy-3-methylpentanoate + NADP+ <=> (R)-3-Hydroxy-3-methyl-2-oxopentanoate + NADPH + H+ (R05068, EC 1.1.1.86). Catalysed by ketol-acid reductoisomerase: ilvC_1, ilvC_2.
9) (R)-2,3-Dihydroxy-3-methylpentanoate => (S)-3-Methyl-2-oxopentanoic acid. (R)-2,3-Dihydroxy-3-methylpentanoate <=> (S)-3-Methyl-2-oxopentanoic acid + H2O (R05070, EC 4.2.1.9). Catalysed by dihydroxy-acid dehydratase: ilvD.
10) (S)-3-Methyl-2-oxopentanoic acid => L-Isoleucine. L-Isoleucine + 2-Oxoglutarate <=> (S)-3-Methyl-2-oxopentanoic acid + L-Glutamate (R02199, EC 2.6.1.42). Catalysed by branched-chain amino acid aminotransferase: ilvE_1, ilvE_2.

Reaction sequence 2:
1) 3-Methyl-2-oxobutanoic acid + Acetyl-CoA => alpha-Isopropylmalate. alpha-Isopropylmalate + CoA <=> Acetyl-CoA + 3-Methyl-2-oxobutanoic acid + H2O (R01213, EC 2.3.3.13). Catalysed by 2-isopropylmalate synthase: GBP346_A0479, leuA (GBP346_A1302).
2) alpha-Isopropylmalate <=> (2R,3S)-3-Isopropylmalate. alpha-Isopropylmalate <=> 2-Isopropylmaleate + H2O (R03968, EC 4.2.1.33). Catalysed by 3-isopropylmalate/(R)-2-methylmalate dehydratase large subunit: leuC (GBP346_B1732); 3-isopropylmalate/(R)-2-methylmalate dehydratase small subunit: leuD (GBP346_B1731). Then: (2R,3S)-3-Isopropylmalate <=> 2-Isopropylmaleate + H2O (R04001, EC 4.2.1.33). Catalysed by 3-isopropylmalate/(R)-2-methylmalate dehydratase large subunit: leuC; 3-isopropylmalate/(R)-2-methylmalate dehydratase small subunit: leuD.
3) (2R,3S)-3-Isopropylmalate => 4-Methyl-2-oxopentanoate. (2R,3S)-3-Isopropylmalate + NAD+ <=> (2S)-2-Isopropyl-3-oxosuccinate + NADH + H+ (R04426, EC 1.1.1.85). Catalysed by 3-isopropylmalate dehydrogenase: leuB (GBP346_B1730). Then: 4-Methyl-2-oxopentanoate + CO2 <=> (2S)-2-Isopropyl-3-oxosuccinate (R01652). Non-enzymatic.

Reaction sequence 3 (genes listed for only part of it):
1) Pyruvate => (R)-2-Methylmalate. Reaction R07399. No gene is listed for this step.
2) (R)-2-Methylmalate => 2-Methylmaleate. (R)-2-Methylmalate <=> 2-Methylmaleate + H2O (R03896, EC 4.2.1.35). Catalysed by 3-isopropylmalate/(R)-2-methylmalate dehydratase large subunit: leuC; 3-isopropylmalate/(R)-2-methylmalate dehydratase small subunit: leuD.
3) 2-Methylmaleate => D-erythro-3-Methylmalate. 2-Methylmaleate + H2O <=> D-erythro-3-Methylmalate (R03898, EC 4.2.1.35). Catalysed by 3-isopropylmalate/(R)-2-methylmalate dehydratase large subunit: leuC; 3-isopropylmalate/(R)-2-methylmalate dehydratase small subunit: leuD.
4) D-erythro-3-Methylmalate => 2-Oxobutanoate. 2-Oxobutanoate + CO2 + NADH + H+ <=> D-erythro-3-Methylmalate + NAD+ (R00994, EC 1.1.1.85). Catalysed by 3-isopropylmalate dehydrogenase: leuB.

Further reactions:
* L-Threonine => 2-Oxobutanoate. L-Threonine <=> 2-Oxobutanoate + Ammonia (R00996, EC 4.3.1.19). Catalysed by threonine dehydratase: ilvA_1 (GBP346_A0590), GBP346_A2474, ilvA_2 (GBP346_B1056).
* 3-Methyl-2-oxobutanoic acid <=> L-Valine. L-Valine + Pyruvate <=> 3-Methyl-2-oxobutanoic acid + L-Alanine (R01215, EC 2.6.1.66). Catalysed by alanine-synthesizing transaminase: GBP346_A2341.
* L-Leucine <=> 4-Methyl-2-oxopentanoate. L-Leucine + 2-Oxoglutarate <=> 4-Methyl-2-oxopentanoate + L-Glutamate (R01090, EC 2.6.1.42). Catalysed by branched-chain amino acid aminotransferase: ilvE_1, ilvE_2.

Compounds on the reference map, across all species:
Pyruvate; Acetyl-CoA; 2-Oxobutanoate; L-Leucine; 3-Methyl-2-oxobutanoic acid; L-Valine; L-Threonine; 4-Methyl-2-oxopentanoate; L-Isoleucine; (S)-3-Methyl-2-oxopentanoic acid; 2-Methylmaleate; alpha-Isopropylmalate; (R)-2-Methylmalate; 2-Isopropylmaleate; 3-Hydroxy-3-methyl-2-oxobutanoic acid; (2S)-2-Isopropyl-3-oxosuccinate; (R)-2,3-Dihydroxy-3-methylbutanoate; (2R,3S)-3-Isopropylmalate; (S)-2-Aceto-2-hydroxybutanoate; (R)-2,3-Dihydroxy-3-methylpentanoate; (S)-2-Acetolactate; D-erythro-3-Methylmalate; (R)-3-Hydroxy-3-methyl-2-oxopentanoate

This pathway is Valine, leucine and isoleucine biosynthesis - Burkholderia pseudomallei MSHR346.
KEGG pathway bpr00290
Class: Metabolism > Amino acid metabolism

Modules complete in this genome:
* Valine/isoleucine biosynthesis, pyruvate => valine / 2-oxobutanoate => isoleucine (M00019)
* Isoleucine biosynthesis, threonine => 2-oxobutanoate => isoleucine (M00570)
* Leucine biosynthesis, 2-oxoisovalerate => 2-oxoisocaproate (M00432)

Related pathways:
* Glycine, serine and threonine metabolism; Valine, leucine and isoleucine degradation; Pyruvate metabolism
